One subsystem of 777.26 (emmamglass/Bacterial_Pathogens_GENRE_Database), a genome-scale metabolic model of Coxiella burnetii: 14 reactions and 18 genes.
The model file names no subsystems; reactions are grouped by the subsystem or pathway that their identifiers have in BiGG, VMH, KEGG or MetaCyc, so a group may be only a fragment of its pathway.
The model names genes by KEGG entries, such as cbu:CBU_1957. These are probably homologs, not this organism's own genes.

- NAD + NADPH ⇌ NADH + NADP in the cytosol. Nad(P)(+) Transhydrogenase (B-Specific) (EC 1.6.1.1, 1.6.1.2, 1.6.1.3), encoded by cbu:CBU_1957 or cbu:CBU_1956 or cbs:COXBURSA331_A2158.
- Nicotinamide + H2O ⇌ NH3 + Niacin in the cytosol. Nicotinamidase (EC 3.5.1.19, 3.5.1.4), encoded by cbs:COXBURSA331_A0906.
- Nicotinate ribonucleotide + PPi ⇌ Niacin + PRPP in the cytosol. Nicotinate Phosphoribosyltransferase (EC 2.4.2.11), encoded by cbs:COXBURSA331_A0907 or aaxa:NCTC10138_01451.
- O2 + L-Aspartate → Iminoaspartate + H2O2 in the cytosol. L-Aspartate Oxidase (EC 1.4.3.16), encoded by cbu:CBU_0101.
- Glycerone-phosphate + Iminoaspartate → 2 H2O + Phosphate + H+ + Quinolinate in the cytosol. Quinolinate Synthase (EC 2.5.1.72), encoded by saga:M5M_19155 or cbu:CBU_0588.
- H2O + NAD → AMP + 2 H+ + Nicotinamide ribonucleotide in the cytosol. NAD diphosphatase (EC 3.6.1.22, 3.6.1.9), encoded by cbu:CBU_0954.
- H2O + Nicotinamide ribonucleotide ⇌ NH3 + Nicotinate ribonucleotide in the cytosol. Nicotinamide-D-ribonucleotide amidohydrolase (EC 3.5.1.42), encoded by cbu:CBU_1055.
- H2O + Deamido-NAD ⇌ AMP + 2 H+ + Nicotinate ribonucleotide in the cytosol. Deamino-NAD+ nucleotidohydrolase (EC 3.6.1.22, 3.6.1.9), encoded by cbu:CBU_0954.
- H2O + Nicotinate ribonucleotide → Nicotinate D-ribonucleoside + Phosphate in the cytosol. Nicotinate D-ribonucleotide phosphohydrolase (EC 3.1.3.5), encoded by bana:BARAN1_0251 or cbu:CBU_1671 or cbs:COXBURSA331_A1377.
- ATP + Nicotinate ribonucleotide → PPi + Deamido-NAD in the cytosol. Atp:Nicotinamide-Nucleotide Adenylyltransferase, Nucleus (EC 2.7.7.1, 2.7.7.18), encoded by bbat:Bdt_3714 or cbs:COXBURSA331_A0670.
- Deamido-NAD + H2O + ATP + L-Glutamine → NAD + PPi + AMP + L-Glutamate + 2 H+ in the cytosol. Nad(+) Synthase (Glutamine-Hydrolysing) (EC 6.3.5.1), encoded by cbs:COXBURSA331_A1093.
- H2O + Nicotinamide ribonucleotide ⇌ N-Ribosylnicotinamide + Phosphate in the cytosol. Nicotinamide ribonucleotide phosphohydrolase (EC 3.1.3.5), encoded by bana:BARAN1_0251 or cbu:CBU_1671 or cbs:COXBURSA331_A1377.
- ATP + Nicotinamide ribonucleotide ⇌ NAD + PPi in the cytosol. Atp:Nicotinamide-Nucleotide Adenylyltransferase, Nucleus (EC 2.7.7.1, 2.7.7.18), encoded by bbat:Bdt_3714 or cbs:COXBURSA331_A0670.
- ATP + NAD ⇌ NADP + ADP + H+ in the cytosol. Rxnbwi-19.X (EC 2.7.1.23), encoded by cbu:CBU_1296.

Genes: cbs:COXBURSA331_A0907, aaxa:NCTC10138_01451, cbu:CBU_1957, cbu:CBU_1956, cbs:COXBURSA331_A2158, cbs:COXBURSA331_A0906, cbs:COXBURSA331_A1093, cbu:CBU_0101, cbu:CBU_1055, cbu:CBU_0954, saga:M5M_19155, cbu:CBU_0588, cbu:CBU_1296, bana:BARAN1_0251, cbu:CBU_1671, cbs:COXBURSA331_A1377, bbat:Bdt_3714, cbs:COXBURSA331_A0670

Subsystem: Nicotinate and nicotinamide metabolism